JX_bin_19_pep (JianfengLiu1/Biohydrogen_GEMs_iMeta): Terpenoid backbone biosynthesis
Organism: an organism or community that the file does not name
3 reactions and 1 gene.
The model file names no subsystems; reactions are grouped by the subsystem or pathway that their identifiers have in BiGG, VMH, KEGG or MetaCyc, so a group may be only a fragment of its pathway.

1. Geranylgeranyltranstransferase, EC 2.5.1.81
   Geranylgeranyl diphosphate + Isopentenyl diphosphate => All trans Pentaprenyl diphosphate + Diphosphate  (cytosol)
   Genes: JX_bin_19_GM000587

2. Trans pentaprenyltranstransferase, EC 2.5.1.-
   Isopentenyl diphosphate + All trans Pentaprenyl diphosphate => All trans Hexaprenyl diphosphate + Diphosphate  (cytosol)

3. MECDPDH4E
   2-C-methyl-D-erythritol 2,4-cyclodiphosphate + Reduced ferredoxin + H+ <=> Oxidized ferredoxin + 1-hydroxy-2-methyl-2-(E)-butenyl 4-diphosphate + H2O  (cytosol)